One subsystem of AGORA2 Enterococcus faecalis M7, a genome-scale metabolic model of Enterococcus faecalis M7, version 2.01: 21 reactions and 32 genes.

1. ATP:erythritol 4-phosphotransferase
   ATP + Erythritol <=> ADP + D-Erythritol 4-phosphate  (cytosol)
   Genes: EFM7_RS08725 or WP_002357138.1

2. Fructose-2, 6-Bisphosphate 2-Phosphatase, EC 3.1.3.46
   beta-D-fructofuranose 2,6-bisphosphate(4-) + H2O => D-Fructose 6-phosphate + phosphate  (cytosol)
   Genes: EFM7_RS15255 or WP_002410075.1

3. ADP:D-fructose-6-phosphate 1-phosphotransferase
   ADP + D-Fructose 6-phosphate <=> AMP + D-Fructose 1,6-bisphosphate + H+  (cytosol)
   Genes: WP_002361101.1 or EFM7_RS14265

4. ITP:D-fructose-6-phosphate 1-phosphotransferase
   D-Fructose 6-phosphate + ITP(3-) <=> D-Fructose 1,6-bisphosphate + H+ + IDP(3-)  (cytosol)
   Genes: EFM7_RS09265

5. mannitol-1-phosphate 5-dehydrogenase, EC 1.1.1.17
   D-Mannitol 1-phosphate + NAD+ <=> D-Fructose 6-phosphate + H+ + NADH  (cytosol)
   Genes: (EFM7_RS14770 or WP_002413493.1) or (WP_002413493.1 or EFM7_RS14770)

6. Mannose-6-Phosphate Isomerase, EC 5.3.1.8
   D-Mannose 6-phosphate <=> D-Fructose 6-phosphate  (cytosol)
   Genes: WP_002359619.1 or EFM7_RS04410

7. sorbitol-6-phosphate dehydrogenase, EC 1.1.1.140
   NAD+ + D-Sorbitol 6-phosphate <=> D-Fructose 6-phosphate + H+ + NADH  (cytosol)
   Genes: (EFM7_RS16140 or WP_002355987.1) or (WP_002355987.1 or EFM7_RS16140)

8. UTP:D-Fructose-6-Phosphate 1-Phosphotransferase
   D-Fructose 6-phosphate + UTP => D-Fructose 1,6-bisphosphate + H+ + UDP  (cytosol)
   Genes: EFM7_RS09265

9. Fucokinase, EC 2.7.1.52
   ATP + L-fucose => ADP + L-Fucose 1-phosphate + H+  (cytosol)
   Genes: EFM7_RS10665 or WP_002355534.1 or WP_002355559.1 or EFM7_RS09160

10. Hexokinase (D-Mannose:ATP), EC 2.7.1.1, 2.7.1.7
   ATP + D-Mannose => ADP + H+ + D-Mannose 6-phosphate  (cytosol)

11. Phosphomannomutase, EC 5.4.2.8
   D-Mannose 1-phosphate <=> D-Mannose 6-phosphate  (cytosol)
   Genes: EFM7_RS11550

12. L-rhamnose isomerase, EC 5.3.1.14
   L-Rhamnose <=> L-Rhamnulose  (cytosol)
   Genes: (EFM7_RS14875 or WP_002358413.1) or (EFM7_RS14875 or WP_002358413.1)

13. rhamnulokinase, EC 2.7.1.5
   ATP + L-Rhamnulose => ADP + H+ + L-Rhamnulose 1-phosphate  (cytosol)
   Genes: EFM7_RS14870 or WP_002381192.1

14. Rhamnulose-1-phosphate aldolase, EC 4.1.2.19
   L-Rhamnulose 1-phosphate <=> Dihydroxyacetone phosphate + (S)-lactaldehyde  (cytosol)
   Genes: WP_002363003.1 or EFM7_RS14880

15. D-Fructose 1-Phosphate D-Glyceraldehyde-3-Phosphate-Lyase, EC 4.1.2.13
   D-Fructose 1-phosphate <=> Dihydroxyacetone phosphate + D-Glyceraldehyde  (cytosol)
   Genes: EFM7_RS12170

16. Triokinase, EC 2.7.1.28
   ATP + D-Glyceraldehyde => ADP + Glyceraldehyde 3-phosphate + H+  (cytosol)
   Genes: WP_002370503.1 or EFM7_RS04665

17. salicylaldehyde:NAD+ oxidoreductase
   H2O + NAD+ + Salicylaldehyde <=> 2 H+ + NADH + Salicylic acid, o-Hydroxybenzoic acid  (cytosol)
   Genes: WP_002381968.1 or EFM7_RS12115

18. xylose isomerase, EC 5.3.1.5
   D-glucose <=> D-Fructose  (cytosol)
   Genes: EFM7_RS07680 or WP_002357685.1

19. Hexokinase (D-Fructose:ATP), EC 2.7.1.1, 2.7.1.4
   ATP + D-Fructose => ADP + D-Fructose 6-phosphate + H+  (cytosol)

20. Ketohexokinase, EC 2.7.1.3
   ATP + D-Fructose => ADP + D-Fructose 1-phosphate + H+  (cytosol)
   Genes: EFM7_RS16310

21. UTP:D-Tagatose 6-phosphate 1-phosphotransferase
   D-Tagatose 6-phosphate + UTP <=> H+ + D-Tagatose 1,6-biphosphate + UDP  (cytosol)
   Genes: EFM7_RS09265

Genes: WP_002361101.1, EFM7_RS14265, EFM7_RS08725, WP_002357138.1, EFM7_RS12170, EFM7_RS15255, WP_002410075.1, EFM7_RS10665, WP_002355534.1, WP_002355559.1, EFM7_RS09160, EFM7_RS09265, EFM7_RS16310, EFM7_RS14770, WP_002413493.1, WP_002359619.1, EFM7_RS04410, EFM7_RS11550, EFM7_RS14875, WP_002358413.1, EFM7_RS14870, WP_002381192.1, WP_002363003.1, EFM7_RS14880, EFM7_RS16140, WP_002355987.1, WP_002381968.1, EFM7_RS12115, WP_002370503.1, EFM7_RS04665, EFM7_RS07680, WP_002357685.1

Subsystem: Fructose and mannose metabolism